Staphylococcus aureus subsp. aureus N315 (4less/SysBioProject): Reactions with no subsystem (part 2 of 2)
Organism: Staphylococcus aureus subsp. aureus N315
236 reactions and 263 genes.

84. Maltose O-acetyltransferase (MALTATr), EC 2.3.1.79
   Acetyl-CoA + Maltose -> Acetyl-maltose + CoA  (cytosol)
   Genes: SA_RS13425

85. Pyruvate oxidase (POX)
   H2O + Pyruvate + Ubiquinone-8 -> Acetate + CO2 + Ubiquinol-8  (cytosol)
   Genes: SA_RS13340

86. 2-oxoglutarate synthase (rev) (OOR3r), EC 1.2.7.3
   2-Oxoglutarate + CoA + Oxidized ferredoxin + H+ -> CO2 + Reduced ferredoxin + Succinyl-CoA  (cytosol)
   Genes: SA_RS06395 and SA_RS06400

87. ADPribose diphosphatase (ADPRDP), EC 3.6.1.13
   ADPribose + H2O -> AMP + 2 H+ + Alpha-D-Ribose 5-phosphate  (cytosol)
   Genes: SA_RS07540

88. Phosphoribosylpyrophosphate synthetase (PRPPS), EC 2.7.6.1
   ATP + Alpha-D-Ribose 5-phosphate <-> AMP + H+ + 5-Phospho-alpha-D-ribose 1-diphosphate  (cytosol)
   Genes: SA_RS02640

89. Ribose-5-phosphate isomerase (RPI), EC 5.3.1.6
   Alpha-D-Ribose 5-phosphate <-> D-Ribulose 5-phosphate  (cytosol)
   Genes: SA_RS12220

90. Ribulose 5-phosphate 3-epimerase (RPE), EC 5.1.3.1
   D-Ribulose 5-phosphate <-> D-Xylulose 5-phosphate  (cytosol)
   Genes: SA_RS06040

91. Transketolase (TKT2), EC 2.2.1.1
   D-Erythrose 4-phosphate + D-Xylulose 5-phosphate <-> D-Fructose 6-phosphate + Glyceraldehyde 3-phosphate  (cytosol)
   Genes: SA_RS06690

92. Glutamine-fructose-6-phosphate transaminase (GF6PTA), EC 2.6.1.16
   D-Fructose 6-phosphate + L-Glutamine -> D-Glucosamine 6-phosphate + L-Glutamate  (cytosol)
   Genes: SA_RS11245

93. Phosphofructokinase (PFK), EC 2.7.1.11
   ATP + D-Fructose 6-phosphate -> ADP + D-Fructose 1,6-bisphosphate + H+  (cytosol)
   Genes: SA_RS08565

94. Fructose-bisphosphate aldolase (FBA), EC 4.1.2.13
   D-Fructose 1,6-bisphosphate <-> Dihydroxyacetone phosphate + Glyceraldehyde 3-phosphate  (cytosol)
   Genes: SA_RS11075 or SA_RS13730

95. Glycerol-3-phosphate dehydrogenase (NADP) (G3PD2), EC 1.1.1.94
   Glycerol 3-phosphate + NADP+ <-> Dihydroxyacetone phosphate + H+ + NADPH  (cytosol)
   Genes: SA_RS07390

96. Tagatose-bisphosphate aldolase (TGBPA), EC 4.1.2.40
   D-Tagatose 1,6-biphosphate <-> Dihydroxyacetone phosphate + Glyceraldehyde 3-phosphate  (cytosol)
   Genes: SA_RS11480

97. Triose-phosphate isomerase (TPI), EC 5.3.1.1
   Dihydroxyacetone phosphate <-> Glyceraldehyde 3-phosphate  (cytosol)
   Genes: tpiA

98. Glyceraldehyde-3-phosphate dehydrogenase (GAPD), EC 1.2.1.12, 1.2.1.59
   Glyceraldehyde 3-phosphate + NAD+ + Phosphate <-> 3-Phospho-D-glyceroyl phosphate + H+ + NADH  (cytosol)
   Genes: SA_RS04140 or SA_RS08505

99. Phosphoglycerate kinase (PGK), EC 2.7.2.3
   3-Phospho-D-glycerate + ATP <-> 3-Phospho-D-glyceroyl phosphate + ADP  (cytosol)
   Genes: SA_RS04145

100. Transaldolase (TALA), EC 2.2.1.2
   Glyceraldehyde 3-phosphate + Sedoheptulose 7-phosphate <-> D-Erythrose 4-phosphate + D-Fructose 6-phosphate  (cytosol)
   Genes: SA_RS09005

101. Glucose-6-phosphate isomerase (PGI), EC 5.3.1.9
   D-Glucose 6-phosphate <-> D-Fructose 6-phosphate  (cytosol)
   Genes: SA_RS04680

102. Fructose-bisphosphatase (FBP), EC 3.1.3.11
   D-Fructose 1,6-bisphosphate + H2O -> D-Fructose 6-phosphate + Phosphate  (cytosol)
   Genes: SA_RS13210

103. YUMP synthetase (YUMPS)
   Alpha-D-Ribose 5-phosphate + Uracil <-> H2O + Pseudouridine 5 phosphate  (cytosol)
   Genes: (SA_RS08875 and SA_RS11610) or SA_RS07510 or truB

104. Agmatinase (AGMT), EC 3.5.3.11
   Agmatine + H2O -> Putrescine + Urea  (cytosol)
   Genes: SA_RS11290

105. Alkaline phosphatase  Dihydroneopterin (AKP1), EC 3.1.3.1
   2-Amino-4-hydroxy-6-(erythro-1,2,3-trihydroxypropyl)dihydropteridine triphosphate + 3 H2O -> Dihydroneopterin + 2 H+ + 3 Phosphate  (cytosol)
   Genes: SA_RS13880

106. Dihydroneopterin aldolase reversible (DHNPA2r), EC 4.1.2.25
   Dihydroneopterin -> 6-hydroxymethyl dihydropterin + Glycolaldehyde  (cytosol)
   Genes: SA_RS02720

107. N-acetylmuramoyl-L-alanine amidase (AMAA), EC 3.5.1.28
   N-Acetyl-D-muramoyl-L-alanine + H2O -> N-Acetyl-D-muramoate + L-Alanine  (cytosol)
   Genes: SA_RS12070 or SA_RS13970 or SA_RS08220 or SA_RS05135

108. Alanine racemase (ALAR), EC 5.1.1.1
   L-Alanine <-> D-Alanine  (cytosol)
   Genes: SA_RS10785 or SA_RS06990

109. Glycerol techoic acid synthesis (D-ala, n=25) (TECA2S)
   N-Acetyl-D-glucosamine + 25 D-Alanine + 25 ATP + 25 CDPglycerol + UDP-N-acetyl-D-mannosamine -> 25 AMP + 25 CMP + Glycerol teichoic acid (n=25), unlinked, D-ala substituted + 26 H+ + 25 Diphosphate + UDP  (cytosol)
   Genes: SA_RS03405 and SA_RS03425 and SA_RS03430 and SA_RS04545 and SA_RS04540 and SA_RS03415 and SA_RS01440 and SA_RS04530 and (SA0595 or SA_RS01435) and SA_RS03410 and (SA_RS03040 or SA_RS03045) and SA_RS04535

110. Glucosyl Phosphoglycerol Combination (SA) (GLCPcom_SA)
   2 Glycerol teichoic acid (n=25), unlinked, unsubstituted + 2 Glycerol teichoic acid (n=25), unlinked, D-ala substituted + 2 Glycerol teichoic acid (n=25), unlinked, glucose substituted -> Glucosyl Phosphoglycerol (SA)  (cytosol)

111. Alanyl-tRNA synthetase (ALATRS), EC 6.1.1.7
   L-Alanine + ATP + TRNA(Ala) -> L-Alanyl-tRNA(Ala) + AMP + Diphosphate  (cytosol)
   Genes: alaS

112. N-acetylmannosamine 6-phosphate epimerase (AMANAPEr), EC 5.1.3.9
   N-Acetyl-D-mannosamine 6-phosphate <-> N-Acetyl-D-glucosamine 6-phosphate  (cytosol)
   Genes: SA_RS01770

113. Asparaginyl-tRNA synthetase (ASNTRS), EC 6.1.1.22
   L-Asparagine + ATP + TRNA(Asn) -> AMP + L-Asparaginyl-tRNA(Asn) + Diphosphate  (cytosol)
   Genes: asnC

114. Aspartate 1-decarboxylase (ASP1DC), EC 4.1.1.11, 4.1.1.15
   L-Aspartate + H+ -> Beta-Alanine + CO2  (cytosol)
   Genes: SA_RS13680

115. Aspartate kinase (ASPK), EC 2.7.2.4
   L-Aspartate + ATP -> 4-Phospho-L-aspartate + ADP  (cytosol)
   Genes: SA_RS06605 or SA_RS06960

116. Aspartyl-tRNA synthetase (ASPTRS), EC 6.1.1.12, 6.1.1.23
   L-Aspartate + ATP + TRNA(Asp) -> AMP + L-Aspartyl-tRNA(Asp) + Diphosphate  (cytosol)
   Genes: aspS

117. ATP maintenance requirement (ATPM), EC 3.6.1.15, 3.6.1.3, 3.6.1.5
   ATP + H2O -> ADP + H+ + Phosphate  (cytosol)

118. Biotin acetyl CoA carboxylase ligase (BACCL), EC 6.2.1.11, 6.3.4.10, 6.3.4.11
   ATP + Biotin + H+ -> Biotinyl 5 AMP + Diphosphate  (cytosol)
   Genes: SA_RS07300

119. Coproporphyrinogen oxidase (O2 required) (CPPPGO), EC 1.3.3.3
   Coproporphyrinogen III + 2 H+ + O2 -> 2 CO2 + 2 H2O + Protoporphyrinogen IX  (cytosol)
   Genes: SA_RS07970

120. CTP synthase  NH3 (CTPS1), EC 6.3.4.2
   ATP + Ammonium + UTP -> ADP + CTP + 2 H+ + Phosphate  (cytosol)
   Genes: SA_RS11085

121. Cysteinyl-tRNA synthetase (CYSTRS), EC 6.1.1.15, 6.1.1.16
   ATP + L-Cysteine + TRNA(Cys) -> AMP + L-Cysteinyl-tRNA(Cys) + Diphosphate  (cytosol)
   Genes: SA_RS02870

122. Cytochrome oxidase bd (ubiquinol-8: 2 protons) (CYTBD)
   2 H+ [cytosol] + 0.5 O2 [cytosol] + Ubiquinol-8 [cytosol] -> H2O [cytosol] + 2 H+ [extracellular space] + Ubiquinone-8 [cytosol]
   Genes: SA_RS05170 and SA_RS05165 and SA_RS05175 and SA_RS05160 and SA_RS05310 and SA_RS05315

123. Diacylglycerol kinase (DAGK_SA)
   0.02 1,2-Daicylglycerol (Saureus) + ATP -> ADP + H+ + 0.02 Phosphatidate (Saureus)  (cytosol)
   Genes: SA_RS07900

124. Diaminopimelate decarboxylase (DAPDC), EC 4.1.1.20
   Meso-2,6-Diaminoheptanedioate + H+ -> CO2 + L-Lysine  (cytosol)
   Genes: SA_RS06995 or SA_RS00750

125. Lysyl-tRNA synthetase (LYSTRS), EC 6.1.1.6
   ATP + L-Lysine + TRNA(Lys) -> AMP + L-Lysine-tRNA (Lys) + Diphosphate  (cytosol)
   Genes: SA_RS02735

126. DCMP deaminase (DCMPDA), EC 3.5.4.12
   DCMP + H2O + H+ <-> DUMP + Ammonium  (cytosol)
   Genes: SA_RS08000

127. Deoxyguanylate kinase (dGMP:ATP) (DGK1), EC 2.7.4.12, 2.7.4.13, 2.7.4.8
   ATP + DGMP <-> ADP + DGDP  (cytosol)
   Genes: SA_RS05975

128. Dihydroxy-acid dehydratase (2,3-dihydroxy-3-methylbutanoate) (DHAD1), EC 4.2.1.9
   (R)-2,3-Dihydroxy-3-methylbutanoate -> 3-Methyl-2-oxobutanoate + H2O  (cytosol)
   Genes: SA_RS10670

129. 1,4-dihydroxy-2-naphthoate octaprenyltransferase (DHNAOT)
   1,4-Dihydroxy-2-naphthoate + All-trans-Octaprenyl diphosphate -> 2-Demethylmenaquinone 8 + CO2 + H+ + Diphosphate  (cytosol)
   Genes: SA_RS05075

130. Dihydroorotic acid (menaquinone-8) (DHORD5)
   (S)-Dihydroorotate + Menaquinone 8 -> Menaquinol 8 + Orotate  (cytosol)
   Genes: SA_RS13600

131. Diaminohydroxyphosphoribosylaminopyrimidine deaminase (DHPPDA)
   2 5 Diamino 6 hydroxy 4 5 phosphoribosylamino pyrimidine + H2O + H+ -> 5-Amino-6-(5'-phosphoribosylamino)uracil + Ammonium  (cytosol)
   Genes: SA_RS08955

132. Dihydroneopterin triphosphate pyrophosphatase (DNTPPA), EC 3.6.1.67
   2-Amino-4-hydroxy-6-(erythro-1,2,3-trihydroxypropyl)dihydropteridine triphosphate + H2O -> Dihydroneopterin monophosphate + H+ + Diphosphate  (cytosol)
   Genes: SA_RS07445

133. Dihydroneopterin monophosphate dephosphorylase (DNMPPA), EC 3.6.1, 3.6.1.-
   Dihydroneopterin monophosphate + H2O -> Dihydroneopterin + Phosphate  (cytosol)
   Genes: SA_RS07445

134. Deoxyribokinase (DRBK), EC 2.7.1.15
   ATP + Deoxyribose -> 2-Deoxy-D-ribose 5-phosphate + ADP + H+  (cytosol)
   Genes: SA_RS01520

135. Deoxyribose-phosphate aldolase (DRPA), EC 4.1.2.4
   2-Deoxy-D-ribose 5-phosphate -> Acetaldehyde + Glyceraldehyde 3-phosphate  (cytosol)
   Genes: SA_RS00835 or SA_RS11140

136. Phosphopentomutase 2 (deoxyribose) (PPM2), EC 5.4.2.7
   2-Deoxy-D-ribose 1-phosphate <-> 2-Deoxy-D-ribose 5-phosphate  (cytosol)
   Genes: SA_RS00840

137. Enolase (ENO), EC 4.2.1.11
   D-Glycerate 2-phosphate <-> H2O + Phosphoenolpyruvate  (cytosol)
   Genes: eno

138. Pyruvate kinase (PYK), EC 2.7.1.40
   ADP + H+ + Phosphoenolpyruvate -> ATP + Pyruvate  (cytosol)
   Genes: SA_RS08560

139. Iron (II) transport via ABC system (FE2abc)
   ATP [cytosol] + Fe2+ [extracellular space] + H2O [cytosol] -> ADP [cytosol] + Fe2+ [cytosol] + H+ [cytosol] + Phosphate [cytosol]
   Genes: SA_RS13395 or SA_RS13570

140. Ferrochelatase (FCLT), EC 4.99.1.1
   Fe2+ + Protoporphyrin -> 2 H+ + Protoheme  (cytosol)
   Genes: SA_RS09330

141. Sirohydrochlorin ferrochelatase (SHCHF), EC 4.99.1.4
   Fe2+ + Sirohydrochlorin -> 3 H+ + Siroheme  (cytosol)
   Genes: SA_RS13815

142. Flavin reductase (FLVR), EC 1.5.1.30, 1.5.1.41
   H+ + NADPH + Riboflavin -> NADP+ + Reduced riboflavin  (cytosol)
   Genes: SA_RS13250

143. Flavin reductase (NAD) (FLVRx), EC 1.5.1.36, 1.5.1.41
   H+ + NADH + Riboflavin -> NAD+ + Reduced riboflavin  (cytosol)
   Genes: SA_RS13250

144. Glycerol-3-phosphate dehydrogenase (ubiquinone-8) (G3PD5)
   Glycerol 3-phosphate + Ubiquinone-8 -> Dihydroxyacetone phosphate + Ubiquinol-8  (cytosol)
   Genes: SA_RS06450

145. UTP-glucose-1-phosphate uridylyltransferase (irreversible) (GALUi), EC 2.7.7.64, 2.7.7.9
   D-Glucose 1-phosphate + H+ + UTP -> Diphosphate + UDPglucose  (cytosol)
   Genes: SA_RS13120

146. Glycerol teichoic acid synthesis (n=25, glucose sub) (TECA3S)
   N-Acetyl-D-glucosamine + 25 CDPglycerol + UDP-N-acetyl-D-mannosamine + 25 UDPglucose -> 25 CMP + Glycerol teichoic acid (n=25), unlinked, glucose substituted + 51 H+ + 26 UDP  (cytosol)
   Genes: (SA_RS03045 or SA_RS03040) and SA_RS03410 and (SA0595 or SA_RS01435) and SA_RS03415 and SA_RS01440 and SA_RS03430 and SA_RS03425 and SA_RS03405

147. Minor teichoic acid synthesis (n=30) (TECA4S)
   30 H2O + 30 UDP-N-acetyl-D-galactosamine + 30 UDPglucose -> 60 H+ + Minor teichoic acid (acetylgalactosamine glucose phosphate, n=30) + 30 UDP + 30 UMP  (cytosol)
   Genes: (SA_RS03040 or SA_RS03045) and SA_RS03410 and (SA0595 or SA_RS01435) and SA_RS03415 and SA_RS01440 and SA_RS03430 and SA_RS03425 and SA_RS03405

148. UDPglucose 4-epimerase (UDPG4E), EC 5.1.3.2
   UDPglucose <-> UDPgalactose  (cytosol)
   Genes: SA_RS00780

149. D-gluconate transport via proton symport, reversible (GLCNt2r)
   D-Gluconate [extracellular space] + H+ [extracellular space] <-> D-Gluconate [cytosol] + H+ [cytosol]
   Genes: SA_RS13150

150. Gluconokinase (GNK), EC 2.7.1.12
   ATP + D-Gluconate -> 6-Phospho-D-gluconate + ADP + H+  (cytosol)
   Genes: SA_RS13155

151. Glucose-1-phosphate adenylyltransferase (GLGC), EC 2.7.7.27
   ATP + D-Glucose 1-phosphate + H+ -> ADPglucose + Diphosphate  (cytosol)
   Genes: SA_RS13120

152. Glyceraldehyde facilitated diffusion (GLYALDt)
   D-Glyceraldehyde [extracellular space] <-> D-Glyceraldehyde [cytosol]
   Genes: SA_RS06440

153. Hydroxypyruvate reductase (NADH) (HPYRRx), EC 1.1.1.26, 1.1.1.29, 1.1.1.81
   H+ + Hydroxypyruvate + NADH <-> (R)-Glycerate + NAD+  (cytosol)
   Genes: SA_RS12060

154. H2O transport via diffusion (H2Ot)
   H2O [extracellular space] <-> H2O [cytosol]

155. 3-hydroxyacyl-CoA dehydrogenase (acetoacetyl-CoA) (HACD1), EC 1.1.1.35
   Acetoacetyl-CoA + H+ + NADH <-> (S)-3-Hydroxybutanoyl-CoA + NAD+  (cytosol)
   Genes: SA_RS01315

156. 3-hydroxyacyl-CoA dehydratase (3-hydroxybutanoyl-CoA) (ECOAH1), EC 4.2.1.150, 4.2.1.17, 4.2.1.55
   (S)-3-Hydroxybutanoyl-CoA <-> Crotonoyl-CoA + H2O  (cytosol)
   Genes: SA_RS01315

157. HCO3 equilibration reaction (HCO3E), EC 4.2.1.1
   CO2 + H2O <-> H+ + Bicarbonate  (cytosol)
   Genes: SA_RS13115

158. Carbamoyl-phosphate synthase (glutamine-hydrolysing) (CBPS), EC 6.3.5.5
   2 ATP + L-Glutamine + H2O + Bicarbonate -> 2 ADP + Carbamoyl phosphate + L-Glutamate + 2 H+ + Phosphate  (cytosol)
   Genes: SA_RS05945 and SA_RS05940

159. Aspartate carbamoyltransferase (ASPCT), EC 2.1.3.2
   L-Aspartate + Carbamoyl phosphate -> N-Carbamoyl-L-aspartate + H+ + Phosphate  (cytosol)
   Genes: SA_RS05930

160. Hexokinase (D-fructose:ATP) (HEX7), EC 2.7.1.1, 2.7.1.4
   ATP + D-Fructose -> ADP + D-Fructose 6-phosphate + H+  (cytosol)
   Genes: SA_RS10595

161. Histidase r (HISDr), EC 4.3.1.3
   L-Histidine <-> Ammonium + Urocanate  (cytosol)
   Genes: SA_RS00180

162. Urocanase (URCN), EC 4.2.1.49
   H2O + Urocanate -> 4-Imidazolone-5-propanoate  (cytosol)
   Genes: SA_RS12195

163. Imidazolonepropionase (IZPN), EC 3.5.2, 3.5.2.7
   4-Imidazolone-5-propanoate + H2O -> N-Formimidoyl-L-glutamate + H+  (cytosol)
   Genes: SA_RS12190

164. Formimidoylglutamase (FGLU), EC 3.5.3.8
   N-Formimidoyl-L-glutamate + H2O + H+ -> Formamide + L-Glutamate  (cytosol)
   Genes: SA_RS12210

165. Hydroxymethylbilane synthase (HMBS), EC 2.5.1.61, 4.3.1.8
   H2O + 4 Porphobilinogen -> Hydroxymethylbilane + 4 Ammonium  (cytosol)
   Genes: SA_RS08410

166. Homoserine dehydrogenase (NADPH) (HSDy), EC 1.1.1.3
   L-Homoserine + NADP+ <-> L-Aspartate 4-semialdehyde + H+ + NADPH  (cytosol)
   Genes: SA_RS06610

167. Homoserine kinase (HSK), EC 2.7.1.39
   ATP + L-Homoserine -> ADP + H+ + O-Phospho-L-homoserine  (cytosol)
   Genes: SA_RS06620

168. Threonine synthase (THRS), EC 4.2.3.1
   H2O + O-Phospho-L-homoserine -> Phosphate + L-Threonine  (cytosol)
   Genes: SA_RS06615

169. Threonyl-tRNA synthetase (THRTRS), EC 6.1.1.3
   ATP + L-Threonine + TRNA(Thr) -> AMP + Diphosphate + L-Threonyl-tRNA(Thr)  (cytosol)
   Genes: SA_RS08480

170. Isoleucyl-tRNA synthetase (ILETRS), EC 6.1.1.5
   ATP + L-Isoleucine + TRNA(Ile) -> AMP + L-Isoleucyl-tRNA(Ile) + Diphosphate  (cytosol)
   Genes: ileS

171. Alpha glucosidase (MALT), EC 3.2.1.20
   H2O + Maltose -> 2 D-Glucose  (cytosol)
   Genes: SA_RS07580

172. Hexokinase (D-glucose:ATP) (HEX1), EC 2.7.1.1, 2.7.1.2
   ATP + D-Glucose -> ADP + D-Glucose 6-phosphate + H+  (cytosol)
   Genes: SA_RS07790

173. Phosphoglucomutase (PGMT), EC 5.4.2.2, 5.4.2.5, 5.4.2.8
   D-Glucose 1-phosphate <-> D-Glucose 6-phosphate  (cytosol)
   Genes: SA_RS11275

174. Malate dehydrogenase (ubiquinone 8 as acceptor) (MDH2)
   L-Malate + Ubiquinone-8 -> Oxaloacetate + Ubiquinol-8  (cytosol)
   Genes: SA_RS12375

175. NADH dehydrogenase (ubiquinone-8 ) (NADH5)
   H+ + NADH + Ubiquinone-8 -> NAD+ + Ubiquinol-8  (cytosol)
   Genes: SA_RS02350 and SA_RS04560 and SA_RS04630 and SA_RS09000 and SA_RS04575 and SA_RS03335

176. NADH dehydrogenase (ubiquinone-8 & 3.5 protons) (NADH6), EC 1.6.5.3
   4.5 H+ [cytosol] + NADH [cytosol] + Ubiquinone-8 [cytosol] -> 3.5 H+ [extracellular space] + NAD+ [cytosol] + Ubiquinol-8 [cytosol]
   Genes: SA_RS02350 and SA_RS04560 and SA_RS04630 and SA_RS09000 and SA_RS04575 and SA_RS03335

177. NAD kinase (NADK), EC 2.7.1.23
   ATP + NAD+ -> ADP + H+ + NADP+  (cytosol)
   Genes: ppnK

178. NAD synthase (nh3) (NADS1), EC 6.3.1.5, 6.3.5.1
   ATP + Deamino-NAD+ + Ammonium -> AMP + H+ + NAD+ + Diphosphate  (cytosol)
   Genes: SA_RS09920

179. NALN6
   2-Amino-3-phosphonopropanoate + N-Acetyl-L-2-amino-6-oxopimelate -> 3-Phosphonopyruvate + N6-Acetyl-LL-2,6-diaminoheptanedioate  (cytosol)
   Genes: SA_RS08700 or SA_RS05115

180. Nicotinamidase (NNAM), EC 3.5.1.19
   H2O + Nicotinamide -> Nicotinate + Ammonium  (cytosol)
   Genes: SA_RS09955

181. Nitrite transport in via proton symport, reversible (NO2t2r)
   H+ [extracellular space] + Nitrite [extracellular space] <-> H+ [cytosol] + Nitrite [cytosol]
   Genes: SA_RS01700

182. Nitrate reductase (Ubiquinol-8) (NO3R1)
   2 H+ [cytosol] + Nitrate [cytosol] + Ubiquinol-8 [cytosol] -> H2O [cytosol] + 2 H+ [extracellular space] + Nitrite [cytosol] + Ubiquinone-8 [cytosol]
   Genes: narH and narZ and SA_RS12525 and SA_RS12520

183. D-nopaline dehydrogenase (NOPD), EC 1.5.1.19
   H2O + NADP+ + D-Nopaline -> 2-Oxoglutarate + L-Arginine + H+ + NADPH  (cytosol)
   Genes: SA_RS12040

184. D-octopine dehydrogenase (OCTD)
   H2O + NADP+ + Octopine -> L-Arginine + H+ + NADPH + Pyruvate  (cytosol)
   Genes: SA_RS12040

185. Pyruvate dehydrogenase (dihydrolipoamide dehydrogenase) reversible (PDHcr), EC 1.8.1, 1.8.1.4
   Dihydrolipoamide + NAD+ <-> H+ + Lipoamide + NADH  (cytosol)
   Genes: SA_RS07645 or SA_RS05365

186. Phosphofructokinase (PFK_2), EC 2.7.1.11, 2.7.1.144, 2.7.1.56
   ATP + D-Tagatose 6-phosphate -> ADP + H+ + D-Tagatose 1,6-biphosphate  (cytosol)
   Genes: SA_RS11485

187. Phosphoglycerate mutase (PGM), EC 5.4.2.1, 5.4.2.11, 5.4.2.12
   D-Glycerate 2-phosphate <-> 3-Phospho-D-glycerate  (cytosol)
   Genes: SA_RS02070 or SA_RS04155 or gpmA

188. Phosphatidylglycerol synthase (Saureus) (PGSA_SA)
   0.02 CDPdiacylglycerol (Saureus) + Glycerol 3-phosphate <-> CMP + H+ + 0.02 Phosphatidylglycerophosphate (Saureus)  (cytosol)
   Genes: SA_RS06365

189. Phosphatidylglycerol phosphate phosphatase (Saureus) (PGPP_SA)
   H2O + 0.02 Phosphatidylglycerophosphate (Saureus) -> 0.02 Phosphatidylglycerol (Saureus) + Phosphate  (cytosol)
   Genes: SA_RS07090

190. Cardiolipin Synthase (Saureus) (CLPNS_SA)
   0.04 Phosphatidylglycerol (Saureus) <-> 0.02 Cardiolipin (Saureus) + Glycerol  (cytosol)
   Genes: SA_RS10880 or SA_RS06560

191. Glycerol transport via channel (GLYCt)
   Glycerol [cytosol] <-> Glycerol [extracellular space]
   Genes: SA_RS06440

192. Inorganic diphosphatase (PPA), EC 3.6.1.1
   H2O + Diphosphate -> H+ + 2 Phosphate  (cytosol)
   Genes: SA_RS09960

193. Phosphoribosyl-AMP cyclohydrolase (PRAMPC), EC 3.5.4.19
   H2O + 1-(5-Phosphoribosyl)-AMP -> 1-(5-Phosphoribosyl)-5-[(5-phosphoribosylamino)methylideneamino]imidazole-4-carboxamide  (cytosol)
   Genes: SA_RS14110

194. 1-(5-phosphoribosyl)-5-[(5-phosphoribosylamino)methylideneamino)imidazole-4-carboxamide isomerase (PRMICI), EC 5.3.1.16
   1-(5-Phosphoribosyl)-5-[(5-phosphoribosylamino)methylideneamino]imidazole-4-carboxamide -> 5-[(5-phospho-1-deoxyribulos-1-ylamino)methylideneamino]-1-(5-phosphoribosyl)imidazole-4-carboxamide  (cytosol)
   Genes: SA_RS14120

195. Imidazole-glycerol-3-phosphate synthase (IG3PS), EC 2.4.2.-, 4.1.3.-, 4.3.2.
   L-Glutamine + 5-[(5-phospho-1-deoxyribulos-1-ylamino)methylideneamino]-1-(5-phosphoribosyl)imidazole-4-carboxamide -> 5-Amino-1-(5-Phospho-D-ribosyl)imidazole-4-carboxamide + D-erythro-1-(Imidazol-4-yl)glycerol 3-phosphate + L-Glutamate + H+  (cytosol)
   Genes: SA_RS14115 and hisH

196. Imidazoleglycerol-phosphate dehydratase (IGPDH), EC 4.2.1.19
   D-erythro-1-(Imidazol-4-yl)glycerol 3-phosphate -> H2O + 3-(Imidazol-4-yl)-2-oxopropyl phosphate  (cytosol)
   Genes: SA_RS14130

197. Pyrazinamidase (PYRZAM), EC 3.5.1.107
   H2O + Maleamate -> Maleate + Ammonium  (cytosol)
   Genes: SA_RS09955

198. L-ribulokinase (L-ribulose) (RBK_L1), EC 2.7.1.16
   ATP + L-Ribulose -> ADP + H+ + L-Ribulose 5-phosphate  (cytosol)
   Genes: SA_RS02980

199. Streptomycin 3"-adenylyltransferase (S3AdT)
   Streptomycin + ATP + H+ -> 3"-Adenylylstreptomycin + Diphosphate  (cytosol)
   Genes: SA_RS11205 or SA_RS13655 or SA_RS04360 or SA_RS08335 or SA_RS00390

200. Sedoheptulose 7-phosphate isomerase (S7PI), EC 5.3.1.28
   Sedoheptulose 7-phosphate <-> D-Glycero-D-manno-heptose 7-phosphate  (cytosol)
   Genes: SA_RS01765

201. D-glycero-D-manno-heptose 7-phosphate kinase (GMHEPK)
   ATP + D-Glycero-D-manno-heptose 7-phosphate -> ADP + D-Glycero-D-manno-heptose 1,7-bisphosphate + H+  (cytosol)
   Genes: SA_RS03430

202. D-glycero-D-manno-heptose 1,7-bisphosphate phosphatase (GMHEPPA)
   D-Glycero-D-manno-heptose 1,7-bisphosphate + H2O -> D-Glycero-D-manno-heptose 1-phosphate + Phosphate  (cytosol)
   Genes: SA_RS02995

203. D-glycero-D-manno-hepose 1-phosphate adenyltransferase (GMHEPAT), EC 2.7.7.70
   ATP + D-Glycero-D-manno-heptose 1-phosphate + H+ -> ADP-D-glycero-D-manno-heptose + Diphosphate  (cytosol)
   Genes: SA_RS03430

204. Free Fatty Acid composition for SA (SA_free_FA)
   7.7 Fatty acid (Iso-C17:0) + 18.1 Fatty acid (Anteiso-C17:0) + 19.3 Fatty acid (Iso-C15:0) + 32.7 Fatty acid (Anteiso-C15:0) + 4.7 Fatty acid (iso-C16:0) + 10.1 Hexadecanoate (n-C16:0) -> SA Free Fatty Acids  (cytosol)

205. SA biomass 2 lipids only (BIOMASS_SA_lipids_only)
   0.42 1,2-Diacylglycerol (E.coli) + 0.6 Diglucosyl Diglyceride (SA) + 0.01 SA Free Fatty Acids + 2.51 Cardiolipin (Ecoli) + 0.01 Phosphatidylananine SA + 0.89 Phosphatidylethanolamine (ecoli) + 2.31 Phosphatidylglycerol (Ecoli) + 0.01 Phosphatidylglycine SA + 0.01 Phosphatidylleucine SA + 0.15 Phosphatidyllysine SA -> H2O  (cytosol) Closed in the default model.

206. L-serine deaminase (SERD_L), EC 4.3.1.15, 4.3.1.17, 4.3.1.19
   L-Serine -> Ammonium + Pyruvate  (cytosol)
   Genes: SA_RS13300 and SA_RS13295

207. Seryl-tRNA synthetase (SERTRS), EC 6.1.1.11
   ATP + L-Serine + TRNA(Ser) -> AMP + Diphosphate + L-Seryl-tRNA(Ser)  (cytosol)
   Genes: SA_RS00185

208. 2-succinyl-6-hydroxy-2,4-cyclohexadiene 1-carboxylate synthase (SHCHCS2)
   Isochorismate + Succinate semialdehyde-thiamin diphosphate anion -> 2-Succinyl-6-hydroxy-2,4-cyclohexadiene-1-carboxylate + Pyruvate + Thiamine diphosphate  (cytosol)
   Genes: SA_RS05085

209. Sirohydrochlorin dehydrogenase (NAD) (SHCHD2), EC 1.3.1.76
   Dihydrosirohydrochlorin + NAD+ -> H+ + NADH + Sirohydrochlorin  (cytosol)
   Genes: SA_RS13815

210. O-succinylhomoserine lyase (L-cysteine) (SHSL1), EC 2.5.1.48
   L-Cysteine + O-Succinyl-L-homoserine -> L-Cystathionine + H+ + Succinate  (cytosol)
   Genes: SA_RS01985

211. Cystathionine b-lyase (CYSTL), EC 4.4.1.8
   L-Cystathionine + H2O -> L-Homocysteine + Ammonium + Pyruvate  (cytosol)
   Genes: SA_RS01980

212. Methionine synthase (METS), EC 2.1.1.13
   5-Methyltetrahydrofolate + L-Homocysteine -> H+ + L-Methionine + 5,6,7,8-Tetrahydrofolate  (cytosol)
   Genes: SA_RS01970 and SA_RS01975

213. Methionine adenosyltransferase (METAT), EC 2.5.1.6
   ATP + H2O + L-Methionine -> S-Adenosyl-L-methionine + Phosphate + Diphosphate  (cytosol)
   Genes: SA_RS09055

214. Adenosylmethionine decarboxylase (ADMDC), EC 4.1.1.50
   S-Adenosyl-L-methionine + H+ <-> S-Adenosylmethioninamine + CO2  (cytosol)

215. URFGTT, EC 2.1.1.163, 2.1.1.201
   2-Octaprenyl-6-methoxy-1,4-benzoquinone + S-Adenosyl-L-methionine -> 2-Octaprenyl-3-methyl-6-methoxy-1,4-benzoquinone + S-Adenosyl-L-homocysteine + H+  (cytosol)
   Genes: SA_RS07370

216. S-adenosylhomocysteine nucleosidase (AHCYSNS), EC 3.2.2.9
   S-Adenosyl-L-homocysteine + H2O -> Adenine + S-Ribosyl-L-homocysteine  (cytosol)
   Genes: SA_RS08050

217. Methionyl-tRNA synthetase (METTRS), EC 6.1.1.10
   ATP + L-Methionine + TRNA(Met) -> AMP + L-Methionyl-tRNA (Met) + Diphosphate  (cytosol)
   Genes: SA_RS02585 or SA_RS05155 or SA_RS06010

218. 5 methyltetrahydropteroyltriglutamate homocysteine S methyltransferase (MHPGLUT), EC 2.1.1.14
   L-Homocysteine + 5 Methyltetrahydropteroyltri L glutamate -> Tetrahydropteroyltri L glutamate + L-Methionine  (cytosol)
   Genes: SA_RS01970

219. O succinylhomoserine lyase  elimination   reversible (SHSL4r), EC 2.5.1.48, 4.2.99.9, 4.3.1
   H2O + O-Succinyl-L-homoserine <-> 2-Oxobutanoate + H+ + Ammonium + Succinate  (cytosol)
   Genes: SA_RS02390

220. Squalene synthase (SQLS), EC 2.5.1.21
   2 Farnesyl diphosphate + H+ + NADPH -> NADP+ + 2 Diphosphate + Squalene  (cytosol)
   Genes: SA_RS13455

221. Succinate dehyrdogenase (SUCD4)
   FADH2 + Ubiquinone-8 <-> FAD + Ubiquinol-8  (cytosol)
   Genes: sdhA and sdhB and SA_RS05635

222. Spectinomycin 3"-adenylyltransferase (Spt3AdT)
   Spectinomycin + ATP + H+ -> 3''-Adenylylspectinomycin + Diphosphate  (cytosol)
   Genes: SA_RS11205 or SA_RS13655 or SA_RS04360 or SA_RS08335 or SA_RS00390

223. UDP-N-acetylmuramoyl-L-alanyl-D-glutamyl-meso-2,6-diaminopimelate synthetase (UAAGDS), EC 6.3.2.13
   Meso-2,6-Diaminoheptanedioate + ATP + UDP-N-acetylmuramoyl-L-alanyl-D-glutamate -> ADP + H+ + Phosphate + UDP-N-acetylmuramoyl-L-alanyl-D-gamma-glutamyl-meso-2,6-diaminopimelate  (cytosol)
   Genes: SA_RS04950 or SA_RS09805

224. UDP-N-acetylglucosamine diphosphorylase (UAGDP), EC 2.7.7.23
   N-Acetyl-D-glucosamine 1-phosphate + H+ + UTP -> Diphosphate + UDP-N-acetyl-D-glucosamine  (cytosol)
   Genes: SA_RS11370 or glmU

225. Tag O reaction for initiation of teichoic acid (TAGO)
   2 H2O + UDP-N-acetyl-D-glucosamine -> N-Acetyl-D-glucosamine + 2 H+ + Phosphate + UMP  (cytosol)

226. Glycerol teichoic acid synthesis (no sub, n=25) (TECA1S)
   N-Acetyl-D-glucosamine + 25 CDPglycerol + UDP-N-acetyl-D-mannosamine -> 25 CMP + Glycerol teichoic acid (n=25), unlinked, unsubstituted + 26 H+ + UDP  (cytosol)
   Genes: (SA_RS03040 or SA_RS03045) and SA_RS03410 and (SA0595 or SA_RS01435) and SA_RS03415 and SA_RS01440 and SA_RS03430 and SA_RS03425 and SA_RS03405

227. UDP-N-acetylglucosamine 2-epimerase (UAG2E), EC 5.1.3.14
   UDP-N-acetyl-D-glucosamine <-> UDP-N-acetyl-D-mannosamine  (cytosol)
   Genes: SA_RS11005 or SA_RS00965 or SA_RS00920

228. UDP-N-acetyl-D-glucosamine 2-epimerase (Hydrolysis) (UAG2EMA), EC 3.2.1.183, 5.1.3.14, 5.1.3.7
   H2O + UDP-N-acetyl-D-glucosamine <-> N-Acetyl-D-mannosamine + H+ + UDP  (cytosol)
   Genes: SA_RS11005 or SA_RS00965 or SA_RS00920

229. UDP-N-acetylglucosamine 4-epimerase (UAG4Ei), EC 5.1.3.2, 5.1.3.7
   UDP-N-acetyl-D-glucosamine -> UDP-N-acetyl-D-galactosamine  (cytosol)

230. Undecaprenyl-diphosphate synthase (UDPDPS)
   All trans Decaprenyl diphosphate + Isopentenyl diphosphate -> Diphosphate + Undecaprenyl diphosphate  (cytosol)
   Genes: SA_RS06250

231. NAD(P)H-flavin oxidoreductase (FLDO)
   Reduced FMN + NADP+ -> FMN + H+ + NADPH  (cytosol)
   Genes: SA_RS01880 or SA_RS03020

232. FMN reductase (FMNRx), EC 1.5.1.-, 1.5.1.36, 1.5.1.39
   FMN + H+ + NADH -> Reduced FMN + NAD+  (cytosol)
   Genes: SA_RS04650

233. Formate transport in via proton symport (FORt2)
   Formate [extracellular space] + H+ [extracellular space] -> Formate [cytosol] + H+ [cytosol]
   Genes: SA_RS01700

234. Formate transport out via proton antiport (FORt3)
   Formate [cytosol] + H+ [extracellular space] -> Formate [extracellular space] + H+ [cytosol]
   Genes: SA_RS01700

235. Ribonucleoside triphosphate reductase  UTP (RNTR4), EC 1.17.4.2
   Reduced thioredoxin + UTP -> DUTP + H2O + Oxidized thioredoxin  (cytosol)
   Genes: SA_RS13800

236. Thioredoxin reductase (NADPH) (TRDR), EC 1.6.4.5, 1.8.1.9
   H+ + NADPH + Oxidized thioredoxin -> NADP+ + Reduced thioredoxin  (cytosol)
   Genes: SA_RS12410 or SA_RS04090